Biosynthesis of secondary metabolites - Kluyveromyces lactis (part 2 of 3)
KEGG pathway kla01110
Organism: Kluyveromyces lactis (Eukaryotes > Fungi > Ascomycetes > Saccharomycetes)
The steps and any description are KEGG's general ones. This genome's genes are matched to them by orthology.

[Pantothenate biosynthesis, valine/L-aspartate => pantothenate (module M00119, partly present)]
Step 5: (R)-Pantoate + beta-Alanine <=> Pantothenate. ATP + (R)-Pantoate + beta-Alanine <=> AMP + Diphosphate + Pantothenate (R02473, EC 6.3.2.1). Catalysed by pantoate--beta-alanine ligase: KLLA0_E12981g.

[Ornithine-ammonia cycle (module M00978, partly present)]
Step 1: Ammonia <=> L-Glutamine. ATP + L-Glutamate + Ammonia <=> ADP + Orthophosphate + L-Glutamine (R00253, EC 6.3.1.2). Catalysed by glutamine synthetase: KLLA0_E06293g.
Step 2: L-Glutamine <=> Carbamoyl phosphate. 2 ATP + L-Glutamine + HCO3- + H2O <=> 2 ADP + Orthophosphate + L-Glutamate + Carbamoyl phosphate (R00575, EC 6.3.5.5). Catalysed by carbamoyl-phosphate synthase large subunit: KLLA0_F03190g; carbamoyl-phosphate synthase small subunit: KLLA0_F24882g; carbamoyl-phosphate synthase / aspartate carbamoyltransferase: KLLA0_E15357g.
Step 3: Carbamoyl phosphate <=> L-Citrulline. Carbamoyl phosphate + L-Ornithine <=> Orthophosphate + L-Citrulline (R01398, EC 2.1.3.3). Catalysed by ornithine carbamoyltransferase: KLLA0_F14366g.
Step 4: L-Citrulline <=> N-(L-Arginino)succinate. ATP + L-Citrulline + L-Aspartate <=> AMP + Diphosphate + N-(L-Arginino)succinate (R01954, EC 6.3.4.5). Catalysed by argininosuccinate synthase: KLLA0_C04037g.
Step 5: N-(L-Arginino)succinate <=> L-Arginine. N-(L-Arginino)succinate <=> Fumarate + L-Arginine (R01086, EC 4.3.2.1). Catalysed by argininosuccinate lyase: KLLA0_A08404g.
Step 6: L-Arginine <=> CO2 + Ammonia. Reaction R13308. No gene is listed for this step.

[Further reactions]
* Cycloartenol <=> 24-Methylidenecycloartanol. Cycloartenol + S-Adenosyl-L-methionine <=> 24-Methylidenecycloartanol + S-Adenosyl-L-homocysteine (R07481, EC 2.1.1.41). Catalysed by sterol 24-C-methyltransferase: KLLA0_A01738g.
* Obtusifoliol <=> 4alpha-Methyl-5alpha-ergosta-8,14,24(28)-trien-3beta-ol. Obtusifoliol + 3 [Reduced NADPH---hemoprotein reductase] + 3 Oxygen <=> 4alpha-Methyl-5alpha-ergosta-8,14,24(28)-trien-3beta-ol + Formate + 3 [Oxidized NADPH---hemoprotein reductase] + 4 H2O (R05731, EC 1.14.14.154). Catalysed by sterol 14alpha-demethylase: KLLA0_E03653g.
* 4alpha-Methyl-5alpha-ergosta-8,14,24(28)-trien-3beta-ol <=> 4alpha-Methylfecosterol. 4alpha-Methyl-5alpha-ergosta-8,14,24(28)-trien-3beta-ol + NADPH + H+ <=> 4alpha-Methylfecosterol + NADP+ (R07483, EC 1.3.1.70). Catalysed by Delta14-sterol reductase: KLLA0_C12265g.
* Delta7-Avenasterol <=> 5-Dehydroavenasterol. Delta7-Avenasterol + 2 Ferrocytochrome b5 + Oxygen + 2 H+ <=> 5-Dehydroavenasterol + 2 Ferricytochrome b5 + 2 H2O (R07486, EC 1.14.19.20). Catalysed by Delta7-sterol 5-desaturase: KLLA0_F08855g.
* OPC8-CoA <=> trans-2-Enoyl-OPC8-CoA. OPC8-CoA + FAD <=> trans-2-Enoyl-OPC8-CoA + FADH2 (R07888, EC 1.3.3.6). Catalysed by acyl-CoA oxidase: KLLA0_F09933g.
* 3-Oxo-OPC8-CoA <=> OPC6-CoA. OPC6-CoA + Acetyl-CoA <=> CoA + 3-Oxo-OPC8-CoA (R07891, EC 2.3.1.16). Catalysed by acetyl-CoA acyltransferase 1: KLLA0_F10879g.
* OPC6-CoA <=> trans-2-Enoyl-OPC6-CoA. OPC6-CoA + FAD <=> trans-2-Enoyl-OPC6-CoA + FADH2 (R07892, EC 1.3.3.6). Catalysed by acyl-CoA oxidase: KLLA0_F09933g.
* 3-Oxo-OPC6-CoA <=> OPC4-CoA. OPC4-CoA + Acetyl-CoA <=> CoA + 3-Oxo-OPC6-CoA (R07895, EC 2.3.1.16). Catalysed by acetyl-CoA acyltransferase 1: KLLA0_F10879g.
* OPC4-CoA <=> trans-2-Enoyl-OPC4-CoA. OPC4-CoA + FAD <=> trans-2-Enoyl-OPC4-CoA + FADH2 (R07896, EC 1.3.3.6). Catalysed by acyl-CoA oxidase: KLLA0_F09933g.
* 3-Oxo-OPC4-CoA <=> (+)-7-Isojasmonic acid CoA. (+)-7-Isojasmonic acid CoA + Acetyl-CoA <=> CoA + 3-Oxo-OPC4-CoA (R07899, EC 2.3.1.16). Catalysed by acetyl-CoA acyltransferase 1: KLLA0_F10879g.
* L-Glutamate <=> L-Glutamyl-tRNA(Glu). tRNA(Glu) + L-Glutamate + ATP <=> L-Glutamyl-tRNA(Glu) + Diphosphate + AMP (R05578, EC 6.1.1.17). Catalysed by glutamyl-tRNA synthetase: KLLA0_A00682g, KLLA0_F07975g.
* 4-Hydroxybenzoate + all-trans-Polyprenyl diphosphate <=> 4-Hydroxy-3-polyprenylbenzoate. all-trans-Polyprenyl diphosphate + 4-Hydroxybenzoate <=> 4-Hydroxy-3-polyprenylbenzoate + Diphosphate (R05000, EC 2.5.1.39). Catalysed by 4-hydroxybenzoate polyprenyltransferase: KLLA0_F10307g.
* 2-Methoxy-6-all-trans-polyprenyl-1,4-benzoquinol <=> 5-Methoxy-2-methyl-3-(all-trans-polyprenyl)benzene-1,4-diol. S-Adenosyl-L-methionine + 2-Methoxy-6-all-trans-polyprenyl-1,4-benzoquinol <=> S-Adenosyl-L-homocysteine + 5-Methoxy-2-methyl-3-(all-trans-polyprenyl)benzene-1,4-diol (R09737, EC 2.1.1.201). Catalysed by 2-methoxy-6-polyprenyl-1,4-benzoquinol methylase: KLLA0_D01771g.
* 5-Methoxy-2-methyl-3-(all-trans-polyprenyl)benzene-1,4-diol <=> 3-Demethylubiquinol. 5-Methoxy-2-methyl-3-(all-trans-polyprenyl)benzene-1,4-diol + Reduced acceptor + Oxygen <=> 3-Demethylubiquinol + Acceptor + H2O (R12067, EC 1.14.99.60). Catalysed by 3-demethoxyubiquinol 3-hydroxylase: KLLA0_E02421g.
* D-Fructose 6-phosphate <=> D-Mannose 6-phosphate. D-Mannose 6-phosphate <=> D-Fructose 6-phosphate (R00772, EC 5.3.1.8). Catalysed by mannose-6-phosphate isomerase: KLLA0_D13728g.
* D-Mannose 6-phosphate <=> D-Mannose 1-phosphate (R01818, EC 5.4.2.8). Catalysed by phosphomannomutase: KLLA0_D05709g.
* D-Mannose 1-phosphate <=> GDP-mannose. GTP + D-Mannose 1-phosphate <=> Diphosphate + GDP-mannose (R00885, EC 2.7.7.13). Catalysed by mannose-1-phosphate guanylyltransferase: KLLA0_E05435g.
* L-Methionine <=> S-Adenosyl-L-methionine. Orthophosphate + Diphosphate + S-Adenosyl-L-methionine <=> ATP + L-Methionine + H2O (R00177, EC 2.5.1.6). Catalysed by S-adenosylmethionine synthetase: KLLA0_C01782g.
* Amylose <=> Starch (R02110, EC 2.4.1.18). Catalysed by 1,4-alpha-glucan branching enzyme: KLLA0_A11176g.
* L-Arogenate <=> L-Phenylalanine. L-Arogenate <=> L-Phenylalanine + H2O + CO2 (R00691, EC 4.2.1.51). Catalysed by prephenate dehydratase: KLLA0_E07173g.
* O-Acetyl-L-serine + Hydrogen sulfide <=> L-Cysteine. O-Acetyl-L-serine + Hydrogen sulfide <=> L-Cysteine + Acetate (R00897, EC 2.5.1.47). Catalysed by cysteine synthase: KLLA0_C18029g, KLLA0_F01815g; O-acetylhomoserine/O-acetylserine sulfhydrylase: KLLA0_D04037g.
* trans,trans-Farnesyl diphosphate <=> ditrans,polycis-Polyprenyl diphosphate. trans,trans-Farnesyl diphosphate + n Isopentenyl diphosphate <=> ditrans,polycis-Polyprenyl diphosphate + n Diphosphate (R05556, EC 2.5.1.87). Catalysed by ditrans,polycis-polyprenyl diphosphate synthase: KLLA0_B12848g, KLLA0_E17205g; dehydrodolichyl diphosphate syntase complex subunit NUS1: KLLA0_F05203g.
* trans,trans-Farnesyl diphosphate <=> all-trans-Hexaprenyl diphosphate. trans,trans-Farnesyl diphosphate + 3 Isopentenyl diphosphate <=> all-trans-Hexaprenyl diphosphate + 3 Diphosphate (R09245, EC 2.5.1.83). Catalysed by hexaprenyl diphosphate synthase: KLLA0_E17183g.
* trans,trans-Farnesyl diphosphate <=> S-Farnesyl protein. trans,trans-Farnesyl diphosphate + Protein-cysteine <=> S-Farnesyl protein + Diphosphate (R09844, EC 2.5.1.58). Catalysed by protein farnesyltransferase subunit beta: KLLA0_F07161g; protein farnesyltransferase/geranylgeranyltransferase type-1 subunit alpha: KLLA0_E17975g.
* S-Farnesyl protein <=> Protein C-terminal S-farnesyl-L-cysteine. S-Farnesyl protein + H2O <=> Protein C-terminal S-farnesyl-L-cysteine + Peptide (R09845, EC 3.4.24.84). Catalysed by STE24 endopeptidase: KLLA0_D10846g; intramembrane prenyl-peptidase: KLLA0_D01705g.
* Protein C-terminal S-farnesyl-L-cysteine <=> Protein C-terminal S-farnesyl-L-cysteine methyl ester. S-Adenosyl-L-methionine + Protein C-terminal S-farnesyl-L-cysteine <=> S-Adenosyl-L-homocysteine + Protein C-terminal S-farnesyl-L-cysteine methyl ester (R04496, EC 2.1.1.100). Catalysed by protein-S-isoprenylcysteine O-methyltransferase: KLLA0_A02167g.
* Lanosterol <=> 4,4-Dimethyl-5alpha-cholesta-8,14,24-trien-3beta-ol. Lanosterol + 6 Reduced ferredoxin + 6 H+ + 3 Oxygen <=> 4,4-Dimethyl-5alpha-cholesta-8,14,24-trien-3beta-ol + Formate + 6 Oxidized ferredoxin + 4 H2O (R12323, EC 1.14.15.36). Catalysed by sterol 14alpha-demethylase: KLLA0_E03653g.
* Acyl-carrier protein + Malonyl-CoA <=> Malonyl-[acyl-carrier protein]. Malonyl-CoA + Acyl-carrier protein <=> CoA + Malonyl-[acyl-carrier protein] (R01626, EC 2.3.1.39). Catalysed by [acyl-carrier-protein] S-malonyltransferase: KLLA0_D07051g.
* Acetyl-CoA <=> Malonyl-CoA. ATP + Acetyl-CoA + HCO3- <=> ADP + Orthophosphate + Malonyl-CoA (R00742, EC 6.4.1.2). Catalysed by acetyl-CoA carboxylase / biotin carboxylase 1: KLLA0_F06072g.
* Acetaldehyde <=> Acetate. Acetaldehyde + NAD+ + H2O <=> Acetate + NADH + H+ (R00710, EC 1.2.1.3). Catalysed by aldehyde dehydrogenase (NAD+): KLLA0_B12540g, KLLA0_C07777g, KLLA0_D09999g, KLLA0_D10021g, KLLA0_E23057g, KLLA0_F00440g.
* Acetate <=> Acetyl-CoA. ATP + Acetate + CoA <=> AMP + Diphosphate + Acetyl-CoA (R00235, EC 6.2.1.1). Catalysed by acetyl-CoA synthetase: KLLA0_A03333g, KLLA0_D17336g.
* Propanoyl-CoA + Acetyl-CoA <=> 2-Methylacetoacetyl-CoA. Propanoyl-CoA + Acetyl-CoA <=> CoA + 2-Methylacetoacetyl-CoA (R00927, EC 2.3.1.16). Catalysed by acetyl-CoA acyltransferase 1: KLLA0_F10879g.
* cis-beta-D-Glucosyl-2-hydroxycinnamate <=> cis-2-Hydroxycinnamate. cis-beta-D-Glucosyl-2-hydroxycinnamate + H2O <=> cis-2-Hydroxycinnamate + D-Glucose (R04998, EC 3.2.1.21). Catalysed by beta-glucosidase: KLLA0_D00330g, KLLA0_E14631g, KLLA0_E25081g.
* Very-long-chain acyl-CoA + Malonyl-CoA <=> Very-long-chain 3-oxoacyl-CoA. Very-long-chain acyl-CoA + Malonyl-CoA <=> Very-long-chain 3-oxoacyl-CoA + CO2 + CoA (R10825, EC 2.3.1.199). Catalysed by fatty acid elongase 2: KLLA0_C03542g; fatty acid elongase 3: KLLA0_B07777g.
* Malonyl-CoA <=> Dodecanoyl-[acyl-carrier protein]. Malonyl-CoA + Acetyl-CoA <=> Dodecanoyl-[acyl-carrier protein] (R11671). Catalysed by 3-oxoacyl-[acyl-carrier protein] reductase: KLLA0_C12694g; [acyl-carrier-protein] S-malonyltransferase: KLLA0_D07051g.
* 4-Hydroxybenzoate + all-trans-Nonaprenyl diphosphate <=> 3-Nonaprenyl-4-hydroxybenzoate. all-trans-Nonaprenyl diphosphate + 4-Hydroxybenzoate <=> Diphosphate + 3-Nonaprenyl-4-hydroxybenzoate (R07273, EC 2.5.1.39). Catalysed by 4-hydroxybenzoate polyprenyltransferase: KLLA0_F10307g.
* L-Phenylalanine <=> Phenylpyruvate. L-Phenylalanine + Pyruvate <=> Phenylpyruvate + L-Alanine (R00692, EC 2.6.1.58). Catalysed by aromatic amino acid aminotransferase II: KLLA0_D11110g.
* L-Aspartate <=> Oxaloacetate. L-Aspartate + 2-Oxoglutarate <=> Oxaloacetate + L-Glutamate (R00355, EC 2.6.1.1). Catalysed by aspartate aminotransferase, cytoplasmic: KLLA0_F17754g; aspartate aminotransferase, mitochondrial: KLLA0_F13640g.
* Oxaloacetate <=> Phosphoenolpyruvate. ATP + Oxaloacetate <=> ADP + Phosphoenolpyruvate + CO2 (R00341, EC 4.1.1.49). Catalysed by phosphoenolpyruvate carboxykinase (ATP): KLLA0_A00484g.
* Pyruvate <=> Phosphoenolpyruvate. ATP + Pyruvate <=> ADP + Phosphoenolpyruvate (R00200, EC 2.7.1.40). Catalysed by pyruvate kinase: KLLA0_F23397g.
* Pyruvate <=> Acetyl-CoA. Pyruvate + CoA + NAD+ <=> Acetyl-CoA + CO2 + NADH + H+ (R00209, EC 1.2.1.104). Catalysed by pyruvate dehydrogenase E1 component subunit alpha: KLLA0_F12001g; pyruvate dehydrogenase E1 component subunit beta: KLLA0_F09603g; dihydrolipoyl dehydrogenase: KLLA0_D11154g; pyruvate dehydrogenase E2 component (dihydrolipoyllysine-residue acetyltransferase): KLLA0_F04741g.
* Dopamine <=> 3,4-Dihydroxyphenylacetaldehyde. Dopamine + H2O + Oxygen <=> 3,4-Dihydroxyphenylacetaldehyde + Ammonia + Hydrogen peroxide (R04300, EC 1.4.3.21). Catalysed by primary-amine oxidase: KLLA0_E18371g.
* L-Tyrosine <=> 3-(4-Hydroxyphenyl)pyruvate. L-Tyrosine + 2-Oxoglutarate <=> 3-(4-Hydroxyphenyl)pyruvate + L-Glutamate (R00734, EC 2.6.1.1, 2.6.1.5, 2.6.1.57, 2.6.1.9). Catalysed by histidinol-phosphate aminotransferase: KLLA0_F03509g; aromatic amino acid aminotransferase I / 2-aminoadipate transaminase: KLLA0_A04906g, KLLA0_F10021g; aromatic amino acid aminotransferase II: KLLA0_D11110g; aspartate aminotransferase, cytoplasmic: KLLA0_F17754g; aspartate aminotransferase, mitochondrial: KLLA0_F13640g.
* L-Tyrosine <=> 3-(4-Hydroxyphenyl)pyruvate. L-Tyrosine + Pyruvate <=> 3-(4-Hydroxyphenyl)pyruvate + L-Alanine (R09254, EC 2.6.1.58). Catalysed by aromatic amino acid aminotransferase II: KLLA0_D11110g.
* Geranylgeranyl diphosphate <=> all-trans-Hexaprenyl diphosphate. Geranylgeranyl diphosphate + 2 Isopentenyl diphosphate <=> all-trans-Hexaprenyl diphosphate + 2 Diphosphate (R09246, EC 2.5.1.82). Catalysed by hexaprenyl diphosphate synthase: KLLA0_E17183g.
* Dimethylallyl diphosphate <=> tRNA containing 6-isopentenyladenosine. Dimethylallyl diphosphate + tRNA adenine <=> Diphosphate + tRNA containing 6-isopentenyladenosine (R01122, EC 2.5.1.75). Catalysed by tRNA dimethylallyltransferase: KLLA0_C07359g.
* Menaquinone <=> Menaquinol. Menaquinone + H+ + NADH <=> Menaquinol + NAD+ (R02964, EC 1.6.5.2). Catalysed by NAD(P)H dehydrogenase (quinone): KLLA0_F04323g, KLLA0_F12782g.
* Phylloquinol <=> Phylloquinone. Phylloquinone + NADH + H+ <=> Phylloquinol + NAD+ (R03816, EC 1.6.5.2). Catalysed by NAD(P)H dehydrogenase (quinone): KLLA0_F04323g, KLLA0_F12782g.
* Roquefortine D <=> Roquefortine C (R12440, EC 1.-.-.-). Catalysed by gliotoxin/aspirochlorine/mycotoxins biosynthesis cytochrome P450 monooxygenase: KLLA0_C19206g.
* Histidyltryptophyldiketopiperazine <=> Dehydrohistidyltryptophyldiketopiperazine (R12438, EC 1.-.-.-). Catalysed by gliotoxin/aspirochlorine/mycotoxins biosynthesis cytochrome P450 monooxygenase: KLLA0_C19206g.
* L-Glutamate <=> 2-Oxoglutarate. 2 L-Glutamate + NAD+ <=> L-Glutamine + 2-Oxoglutarate + NADH + H+ (R00093, EC 1.4.1.14). Catalysed by glutamate synthase (NADH): KLLA0_E19625g.
* 2-Oxoglutarate <=> (R)-2-Hydroxybutane-1,2,4-tricarboxylate. Acetyl-CoA + H2O + 2-Oxoglutarate <=> (R)-2-Hydroxybutane-1,2,4-tricarboxylate + CoA (R00271, EC 2.3.3.14). Catalysed by homocitrate synthase: KLLA0_E23695g, KLLA0_F05489g.
* (R)-2-Hydroxybutane-1,2,4-tricarboxylate <=> (Z)-But-1-ene-1,2,4-tricarboxylate. (R)-2-Hydroxybutane-1,2,4-tricarboxylate <=> (Z)-But-1-ene-1,2,4-tricarboxylate + H2O (R03444, EC 4.2.1.-). Catalysed by homoaconitase: KLLA0_C03432g.
* 2-Oxoglutarate <=> Succinyl-CoA. 2-Oxoglutarate + CoA + NAD+ <=> Succinyl-CoA + CO2 + NADH + H+ (R08549, EC 1.2.1.105). Catalysed by 2-oxoglutarate dehydrogenase E1 component: KLLA0_F04477g; dihydrolipoyl dehydrogenase: KLLA0_D11154g; 2-oxoglutarate dehydrogenase E2 component (dihydrolipoamide succinyltransferase): KLLA0_D16522g.
* L-Glutamate <=> L-Glutamyl 5-phosphate. ATP + L-Glutamate <=> ADP + L-Glutamyl 5-phosphate (R00239, EC 2.7.2.11). Catalysed by glutamate 5-kinase: KLLA0_C10296g.
* L-Glutamate <=> N-Acetyl-L-glutamate. Acetyl-CoA + L-Glutamate <=> CoA + N-Acetyl-L-glutamate (R00259, EC 2.3.1.1). Catalysed by amino-acid N-acetyltransferase: KLLA0_D06523g; glutamate N-acetyltransferase / amino-acid N-acetyltransferase: KLLA0_F26268g.
* N-Acetyl-L-glutamate <=> N-Acetyl-L-glutamate 5-phosphate. ATP + N-Acetyl-L-glutamate <=> ADP + N-Acetyl-L-glutamate 5-phosphate (R02649, EC 2.7.2.8). Catalysed by N-acetyl-gamma-glutamyl-phosphate reductase / acetylglutamate kinase: KLLA0_C07997g.
* Uroporphyrinogen I <=> Coproporphyrinogen I. Uroporphyrinogen I <=> Coproporphyrinogen I + 4 CO2 (R04972, EC 4.1.1.37). Catalysed by uroporphyrinogen decarboxylase: KLLA0_F11770g.
* Coproporphyrinogen III <=> Coproporphyrin III. Coproporphyrinogen III + 3 Oxygen <=> Coproporphyrin III + 3 Hydrogen peroxide (R04178, EC 1.3.3.15). Catalysed by protoporphyrinogen/coproporphyrinogen III oxidase: KLLA0_B11616g.
* Heme <=> Heme O. Heme + H2O + trans,trans-Farnesyl diphosphate <=> Heme O + Diphosphate (R07411, EC 2.5.1.141). Catalysed by heme o synthase: KLLA0_C09548g.
* Heme O <=> Heme A. Heme O + H2O + 2 Acceptor <=> Heme A + 2 Reduced acceptor (R07412, EC 1.17.99.9). Catalysed by heme a synthase: KLLA0_E10385g.
* 3-Phospho-D-glycerate <=> 3-Phospho-D-glyceroyl phosphate. ATP + 3-Phospho-D-glycerate <=> ADP + 3-Phospho-D-glyceroyl phosphate (R01512, EC 2.7.2.3). Catalysed by phosphoglycerate kinase: KLLA0_A11011g.
* 3-Phospho-D-glycerate <=> 3-Phosphonooxypyruvate. 3-Phospho-D-glycerate + NAD+ <=> 3-Phosphonooxypyruvate + NADH + H+ (R01513, EC 1.1.1.95). Catalysed by D-3-phosphoglycerate dehydrogenase / 2-oxoglutarate reductase: KLLA0_C09306g.
* L-Serine <=> Pyruvate. L-Serine <=> Pyruvate + Ammonia (R00220, EC 4.3.1.17, 4.3.1.19). Catalysed by threonine dehydratase: KLLA0_E19779g; L-serine/L-threonine ammonia-lyase: KLLA0_C00440g, KLLA0_E01805g.
* L-Serine <=> O-Phospho-L-serine. O-Phospho-L-serine + H2O <=> L-Serine + Orthophosphate (R00582, EC 3.1.3.3). Catalysed by phosphoserine phosphatase: KLLA0_E16369g.
* O-Phospho-L-serine <=> 3-Phosphonooxypyruvate. O-Phospho-L-serine + 2-Oxoglutarate <=> 3-Phosphonooxypyruvate + L-Glutamate (R04173, EC 2.6.1.52). Catalysed by phosphoserine aminotransferase: KLLA0_C04818g.
* L-Serine <=> L-Cysteine. L-Serine + Hydrogen sulfide <=> L-Cysteine + H2O (R00891, EC 4.2.1.22). Catalysed by cystathionine beta-synthase: KLLA0_F09317g.
* L-Serine <=> L-Cystathionine. L-Serine + L-Homocysteine <=> L-Cystathionine + H2O (R01290, EC 4.2.1.22). Catalysed by cystathionine beta-synthase: KLLA0_F09317g.
* L-Cystathionine <=> L-Cysteine. L-Cystathionine + H2O <=> L-Cysteine + Ammonia + 2-Oxobutanoate (R01001, EC 4.4.1.1). Catalysed by cystathionine gamma-lyase: KLLA0_F07909g.
* L-Cystathionine <=> L-Homocysteine. L-Cystathionine + H2O <=> L-Homocysteine + Ammonia + Pyruvate (R01286, EC 4.4.1.13). Catalysed by cysteine-S-conjugate beta-lyase: KLLA0_C17028g.
* 2-Oxo-5-methylthiopentanoic acid <=> Homomethionine. 2-Oxo-5-methylthiopentanoic acid + L-Amino acid <=> Homomethionine + 2-Oxo acid (R08622, EC 2.6.1.-). Catalysed by branched-chain amino acid aminotransferase: KLLA0_A10307g.
* L-Homocysteine <=> L-Methionine. 5-Methyltetrahydropteroyltri-L-glutamate + L-Homocysteine <=> Tetrahydropteroyltri-L-glutamate + L-Methionine (R04405, EC 2.1.1.14). Catalysed by 5-methyltetrahydropteroyltriglutamate--homocysteine methyltransferase: KLLA0_E20065g.
* L-Homocysteine <=> L-Methionine. S-Methyl-L-methionine + L-Homocysteine <=> 2 L-Methionine (R11063, EC 2.1.1.10). Catalysed by homocysteine S-methyltransferase: KLLA0_D01551g.
* 2-Phospho-D-glycerate <=> Phosphoenolpyruvate. 2-Phospho-D-glycerate <=> Phosphoenolpyruvate + H2O (R00658, EC 4.2.1.11). Catalysed by enolase 1/2/3: KLLA0_A09185g.
* 2-Phospho-D-glycerate <=> 3-Phospho-D-glycerate (R01518, EC 5.4.2.11). Catalysed by 2,3-bisphosphoglycerate-dependent phosphoglycerate mutase: KLLA0_C04081g, KLLA0_E11859g.
* Ammonia <=> L-Glutamine. L-Glutamine + H2O <=> L-Glutamate + Ammonia (R00256, EC 6.3.5.5). Catalysed by carbamoyl-phosphate synthase large subunit: KLLA0_F03190g; carbamoyl-phosphate synthase small subunit: KLLA0_F24882g; carbamoyl-phosphate synthase / aspartate carbamoyltransferase: KLLA0_E15357g.
* L-Proline <=> (S)-1-Pyrroline-5-carboxylate. L-Proline + NAD+ <=> (S)-1-Pyrroline-5-carboxylate + NADH + H+ (R01248, EC 1.5.1.2). Catalysed by pyrroline-5-carboxylate reductase: KLLA0_D10736g.
* L-Proline <=> (S)-1-Pyrroline-5-carboxylate. L-Proline + NADP+ <=> (S)-1-Pyrroline-5-carboxylate + NADPH + H+ (R01251, EC 1.5.1.2). Catalysed by pyrroline-5-carboxylate reductase: KLLA0_D10736g.
* L-Proline <=> (S)-1-Pyrroline-5-carboxylate. L-Proline + Quinone <=> (S)-1-Pyrroline-5-carboxylate + Hydroquinone (R01253, EC 1.5.5.2). Catalysed by proline dehydrogenase: KLLA0_D16962g.
* ATP + Glycerol <=> ADP + sn-Glycerol 3-phosphate (R00847, EC 2.7.1.30). Catalysed by glycerol kinase: KLLA0_E00595g.
* Links sn-Glycerol 3-phosphate and Glycerol. sn-Glycerol 3-phosphate + H2O <=> Glycerol + Orthophosphate (R00841, EC 3.1.3.21). Catalysed by glycerol-1-phosphatase: KLLA0_C08217g.
* ATP + Glycerone <=> ADP + Glycerone phosphate (R01011, EC 2.7.1.29). Catalysed by triose/dihydroxyacetone kinase / FAD-AMP lyase (cyclizing): KLLA0_B04884g.
* ADP <=> ATP. ATP + H2O <=> ADP + Orthophosphate (R00086, EC 3.6.1.5). Catalysed by Golgi apyrase: KLLA0_D13662g.
* Links 1-Acylglycerol and Glycerol. 1-Acylglycerol + H2O <=> Glycerol + Fatty acid (R01351, EC 3.1.1.23). Catalysed by acylglycerol lipase: KLLA0_B06391g.
* Links D-Glyceraldehyde and D-Glycerate. D-Glyceraldehyde + NAD+ + H2O <=> D-Glycerate + NADH + H+ (R01752, EC 1.2.1.3). Catalysed by aldehyde dehydrogenase (NAD+): KLLA0_B12540g, KLLA0_C07777g, KLLA0_D09999g, KLLA0_D10021g, KLLA0_E23057g, KLLA0_F00440g.
* Links Glycerol and Glycerone. Glycerol + NADP+ <=> Glycerone + NADPH + H+ (R01039, EC 1.1.1.156). Catalysed by glycerol 2-dehydrogenase (NADP+): KLLA0_B14707g, KLLA0_D10109g.
* Links Triacylglycerol and 1,2-Diacyl-sn-glycerol. Triacylglycerol + H2O <=> 1,2-Diacyl-sn-glycerol + Fatty acid (R02250, EC 3.1.1.3). Catalysed by triacylglycerol lipase: KLLA0_C02739g; TAG lipase / steryl ester hydrolase / phospholipase A2 / LPA acyltransferase: KLLA0_A07557g; TAG lipase / lysophosphatidylethanolamine acyltransferase: KLLA0_A10175g; lipase ATG15: KLLA0_C08679g.
* 1,2-Diacyl-sn-glycerol <=> Phosphatidate. Phosphatidate + H2O <=> 1,2-Diacyl-sn-glycerol + Orthophosphate (R02239, EC 3.1.3.4). Catalysed by phosphatidate phosphatase LPIN: KLLA0_D09867g; diacylglycerol diphosphate phosphatase / phosphatidate phosphatase: KLLA0_C01760g, KLLA0_C10835g, KLLA0_D18964g.
* CDP-diacylglycerol <=> Phosphatidylserine. CDP-diacylglycerol + L-Serine <=> CMP + Phosphatidylserine (R01800, EC 2.7.8.8). Catalysed by CDP-diacylglycerol---serine O-phosphatidyltransferase: KLLA0_F09955g.
* Phosphatidylserine <=> Phosphatidylethanolamine. Phosphatidylserine <=> Phosphatidylethanolamine + CO2 (R02055, EC 4.1.1.65). Catalysed by phosphatidylserine decarboxylase: KLLA0_D08096g, KLLA0_F14927g.
* Phosphatidylethanolamine <=> Phosphatidate. Phosphatidylethanolamine + H2O <=> Ethanolamine + Phosphatidate (R02051, EC 3.1.4.4). Catalysed by phospholipase D1/2: KLLA0_F21274g.
* Phosphatidate <=> CDP-diacylglycerol. CTP + Phosphatidate <=> Diphosphate + CDP-diacylglycerol (R01799, EC 2.7.7.41). Catalysed by phosphatidate cytidylyltransferase: KLLA0_F24640g.
* Phosphatidylcholine <=> Phosphatidate. Phosphatidylcholine + H2O <=> Phosphatidate + Choline (R01310, EC 3.1.4.4). Catalysed by phospholipase D1/2: KLLA0_F21274g.
* Phosphatidate <=> 1-Acyl-sn-glycerol 3-phosphate. Phosphatidate + CoA <=> 1-Acyl-sn-glycerol 3-phosphate + Acyl-CoA (R02241, EC 2.3.1.51). Catalysed by lysophosphatidate acyltransferase: KLLA0_E01233g; lysophospholipid acyltransferase: KLLA0_F20163g; TAG lipase / steryl ester hydrolase / phospholipase A2 / LPA acyltransferase: KLLA0_A07557g; 1-acylglycerol-3-phosphate O-acyltransferase: KLLA0_B11000g.
* Links 1,2-Diacyl-sn-glycerol and Triacylglycerol. Phospholipid + 1,2-Diacyl-sn-glycerol <=> Lysophospholipid + Triacylglycerol (R05333, EC 2.3.1.158). Catalysed by phospholipid:diacylglycerol acyltransferase: KLLA0_F06380g.
* 1,2-Diacyl-sn-glycerol <=> Phosphatidate. CTP + 1,2-Diacyl-sn-glycerol <=> CDP + Phosphatidate (R09944, EC 2.7.1.174). Catalysed by diacylglycerol kinase (CTP): KLLA0_F08635g.
* Phosphatidylcholine <=> (9Z,12Z,15Z)-Octadecatrienoic acid. Phosphatidylcholine + H2O <=> 1-Acyl-sn-glycero-3-phosphocholine + (9Z,12Z,15Z)-Octadecatrienoic acid (R07859, EC 3.1.1.4). Catalysed by TAG lipase / steryl ester hydrolase / phospholipase A2 / LPA acyltransferase: KLLA0_A07557g.
* Phosphatidylethanolamine <=> Phosphatidyl-N-methylethanolamine. S-Adenosyl-L-methionine + Phosphatidylethanolamine <=> S-Adenosyl-L-homocysteine + Phosphatidyl-N-methylethanolamine (R02056, EC 2.1.1.17). Catalysed by phosphatidylethanolamine/phosphatidyl-N-methylethanolamine N-methyltransferase: KLLA0_B14234g; phosphatidylethanolamine N-methyltransferase: KLLA0_F18282g.
* Phosphatidyl-N-methylethanolamine <=> Phosphatidyl-N-dimethylethanolamine. S-Adenosyl-L-methionine + Phosphatidyl-N-methylethanolamine <=> S-Adenosyl-L-homocysteine + Phosphatidyl-N-dimethylethanolamine (R03424, EC 2.1.1.71). Catalysed by phosphatidylethanolamine/phosphatidyl-N-methylethanolamine N-methyltransferase: KLLA0_B14234g.
* Phosphatidyl-N-dimethylethanolamine <=> Phosphatidylcholine. S-Adenosyl-L-methionine + Phosphatidyl-N-dimethylethanolamine <=> S-Adenosyl-L-homocysteine + Phosphatidylcholine (R01320, EC 2.1.1.71). Catalysed by phosphatidylethanolamine/phosphatidyl-N-methylethanolamine N-methyltransferase: KLLA0_B14234g.
* ADP <=> ATP. ATP + NDP <=> ADP + Nucleoside triphosphate (R00331, EC 2.7.4.6). Catalysed by nucleoside-diphosphate kinase: KLLA0_D03696g.
* L-Ornithine <=> L-Glutamate 5-semialdehyde. L-Ornithine + 2-Oxoglutarate <=> L-Glutamate 5-semialdehyde + L-Glutamate (R00667, EC 2.6.1.13). Catalysed by ornithine--oxo-acid transaminase: KLLA0_B05247g.
* L-Glutamate 5-semialdehyde <=> L-Glutamyl 5-phosphate. L-Glutamate 5-semialdehyde + Orthophosphate + NADP+ <=> L-Glutamyl 5-phosphate + NADPH + H+ (R03313, EC 1.2.1.41). Catalysed by glutamate-5-semialdehyde dehydrogenase: KLLA0_A03982g.
* L-Glutamate 5-semialdehyde <=> N-Acetyl-L-glutamate 5-semialdehyde. Acetyl-CoA + L-Glutamate 5-semialdehyde <=> CoA + N-Acetyl-L-glutamate 5-semialdehyde (R12085, EC 2.3.1.271). Catalysed by L-glutamate-5-semialdehyde N-acetyltransferase: KLLA0_F11440g.
* N-Acetyl-L-glutamate 5-semialdehyde <=> N-Acetyl-L-glutamate 5-phosphate. N-Acetyl-L-glutamate 5-semialdehyde + Orthophosphate + NADP+ <=> N-Acetyl-L-glutamate 5-phosphate + NADPH + H+ (R03443, EC 1.2.1.38). Catalysed by N-acetyl-gamma-glutamyl-phosphate reductase / acetylglutamate kinase: KLLA0_C07997g.
* L-Ornithine <=> Putrescine. L-Ornithine <=> Putrescine + CO2 (R00670, EC 4.1.1.17). Catalysed by ornithine decarboxylase: KLLA0_B02673g.
* N-Methylputrescine <=> 1-Methylpyrrolinium. N-Methylputrescine + Oxygen + H+ <=> 1-Methylpyrrolinium + Hydrogen peroxide + Ammonia (R04027, EC 1.4.3.21). Catalysed by primary-amine oxidase: KLLA0_E18371g.
* S-Adenosylmethioninamine + Putrescine <=> Spermidine. S-Adenosylmethioninamine + Putrescine <=> 5'-Methylthioadenosine + Spermidine (R01920, EC 2.5.1.16). Catalysed by spermidine synthase: KLLA0_B09372g.
* sn-Glycerol 3-phosphate <=> Glycerone phosphate. sn-Glycerol 3-phosphate + NAD+ <=> Glycerone phosphate + NADH + H+ (R00842, EC 1.1.1.8). Catalysed by glycerol-3-phosphate dehydrogenase (NAD+): KLLA0_C04004g.
* sn-Glycerol 3-phosphate <=> Glycerone phosphate. sn-Glycerol 3-phosphate + FAD <=> Glycerone phosphate + FADH2 (R00848, EC 1.1.5.3). Catalysed by glycerol-3-phosphate dehydrogenase: KLLA0_A00418g.
